One subsystem of SRR9205980.asm1 (Gibbons-Lab/2021_microbiome_course_data), a genome-scale metabolic model of an organism or community that the file does not name: 4 reactions and 4 genes.
The model file names no subsystems; reactions are grouped by the subsystem or pathway that their identifiers have in BiGG, VMH, KEGG or MetaCyc, so a group may be only a fragment of its pathway.

1. CYTBD2
   2 H+ [cytosol] + Menaquinol 8 [cytosol] + 0.5 O2 [cytosol] → H2O [cytosol] + 2 H+ [extracellular space] + Menaquinone 8 [cytosol]
   Genes: k141_1_112 and k141_37_70
   MetaNetX MNXR97032

2. Nitronate Monooxygenase
   Ethanolamine + Reduced FMN + O2 → Acetaldehyde + FMN C17H19N4O9P + Nitrite + 6 H+  (cytosol)
   Genes: k141_26_20

3. CMCBTFL
   Carboxymycobactin T (R=8 carbon, final carbon is carboxyl group) [cytosol] + Iron (Fe3+) [extracellular space] → Iron(III) chelated carboxymycobactin T (R=8 carbon, final carbon is carboxyl group) [cytosol]
   Genes: k141_31_72
   MetaNetX MNXR96798

4. CMCBTFU
   Iron(III) chelated carboxymycobactin T (R=8 carbon, final carbon is carboxyl group) → Carboxymycobactin T (R=8 carbon, final carbon is carboxyl group) + Iron (Fe3+) + H+  (cytosol)
   Genes: k141_31_72
   MetaNetX MNXR96799

Genes: k141_31_72, k141_1_112, k141_37_70, k141_26_20

Subsystem: Redox Metabolism